Retinol metabolism in Lacticaseibacillus casei DSM 20011 = JCM 1134 = ATCC 393
Subsystem of Lactobacillus_casei_DSM_20011_=_JCM_1134_SEED_model (KayMug04/lcaseidsm20011-), a genome-scale metabolic model of Lacticaseibacillus casei DSM 20011 = JCM 1134 = ATCC 393. It holds 4 reactions and 3 genes.
The model file names no subsystems; reactions are grouped by the subsystem or pathway that their identifiers have in BiGG, VMH, KEGG or MetaCyc, so a group may be only a fragment of its pathway.

reaction | equation | compartment | EC | gene rule | PMID
Palmitoyl-CoA:retinol O-acyltransferase | Palmitoyl-CoA + Retinol <-> CoA + Retinol palmitate | cytosol_0 | 2.3.1.76 | fig|1423732.4.peg.2684 | -
Acyl-CoA:retinol O-acyltransferase | Retinol + Acyl-CoA <-> CoA + H+ + Retinyl ester | cytosol_0 | 2.3.1.76 | fig|1423732.4.peg.2684 | -
Retinol:NAD+ oxidoreductase | NAD + Retinol <-> NADH + H+ + Retinal | cytosol_0 | 1.1.1.1, 1.1.1.105 | fig|1423732.4.peg.441 or fig|1423732.4.peg.1445 | -
Palmitoyl-CoA:retinol O-acyltransferase | Palmitoyl-CoA + 11-cis-Retinol <-> CoA + 11-cis-Retinyl palmitate | cytosol_0 | 2.3.1.76 | fig|1423732.4.peg.2684 | -

Genes: fig|1423732.4.peg.2684, fig|1423732.4.peg.441, fig|1423732.4.peg.1445